One subsystem of Pseudomonas_aeruginosa_M74707_SEED_model (liaochen1988/Source_code_for_Pseudomonas_Metabolomics_Paper), a genome-scale metabolic model of Pseudomonas aeruginosa: 5 reactions and 5 genes.
The model file names no subsystems; reactions are grouped by the subsystem or pathway that their identifiers have in BiGG, VMH, KEGG or MetaCyc, so a group may be only a fragment of its pathway.

reaction | equation | compartment | EC | gene rule | PMID
nitrous oxide NAD oxidoreductase | NADH + H+ + 2 NO <-> H2O + NAD + Nitrous oxide | cytosol_0 | 1.7.1.14 | fig|287.6625.peg.548 or fig|287.6625.peg.549 | -
ammonium-hydroxide:NADP+ oxidoreductase | 3 NADH + 5 H+ + Nitrite -> 2 H2O + 3 NAD + NH3 | cytosol_0 | 1.6.6.-, 1.7.1.15, 1.7.1.4 | fig|287.6625.peg.3376 and fig|287.6625.peg.3377 and unknown gene | -
Nitrite reductase NADPH | 3 NADPH + 5 H+ + Nitrite -> 2 H2O + 3 NADP + NH3 | cytosol_0 | 1.7.1.4 | fig|287.6625.peg.3376 or fig|287.6625.peg.3377 | -
Cyanate C-N-lyase | H+ + H2CO3 + Cyanate <-> CO2 + Carbamate | cytosol_0 | 4.2.1.104 | fig|287.6625.peg.3085 | -
carbamate hydro-lyase | 2 H+ + Carbamate <-> CO2 + NH3 | cytosol_0 | 3.5.1.110, 4.2.1.104 | fig|287.6625.peg.3085 | -

Subsystem: Nitrogen metabolism